clTransport in an organism or community that the file does not name
Subsystem of 24hDMCAPerturbationInput (HigherPlantsModelling/Frontiers-in-Plant-Science), a genome-scale metabolic model of an organism or community that the file does not name. It holds 60 reactions.

1. Thr_Cl_export
   Threonine [cytosol] <-> Threonine [d]

2. Iso_cl_export
   Isoleucine [cytosol] <-> Isoleucine [d]

3. Val_cl_export
   Valine [cytosol] <-> Valine [d]

4. Ala_cl_export
   Alanine [cytosol] <-> Alanine [d]

5. Leu_cl_export
   Leucine [cytosol] <-> Leucine [d]

6. Cys_cl_exp
   Cystine [cytosol] <-> Cystine [d]

7. Gln_cl_export
   Glutamine [d] -> Glutamine [cytosol]

8. Glu_cl_export
   Glutamate [cytosol] <-> Glutamate [d]

9. Glu_cl_per_export
   Glutamate [compartment p] <-> Glutamate [d]

10. Pro_cl_export
   Proline [cytosol] <-> Proline [d]

11. Arg_cl_export
   Arginine [cytosol] <-> Arginine [d]

12. Tyr_cl_export
   Tyrosine [cytosol] <-> Tyrosine [d]

13. Phe_cl_export
   Phenylalanine [cytosol] <-> Phenylalanine [d]

14. Trp_cl_export
   Tryptophan [cytosol] <-> Tryptophan [d]

15. His_cl_export
   Histidine [cytosol] <-> Histidine [d]

16. Met_cl_export
   Homocysteine [cytosol] <-> Homocysteine [d]

17. Ser_cl_export
   Serine [cytosol] <-> Serine [d]

18. Lys_cl_exp
   Lysine [cytosol] <-> Lysine [d]

19. Cysteine_cl_exp
   Cysteine [cytosol] <-> Cysteine [d]

20. Gly_cl_exp
   Glycine [cytosol] <-> Glycine [d]

21. Sulfate_cl_trans
   Sulfate [cytosol] <-> Sulfate [d]

22. H2S_cl_trans
   H2S [cytosol] <-> H2S [d]

23. AAT_cyt
   Glutamate + Oxaloacetate <-> Aspartate + Oxoglutarate  (cytosol)

24. ExportPEP
   PEP [cytosol] + Pyruvate [d] <-> PEP [d] + Pyruvate [cytosol]

25. ExportHexose
   glucose [cytosol] <-> glucose [d]

26. Xu5P_tra
   Phosphate [d] + Xu5P [cytosol] <-> Pi [cytosol] + Xu5P [d]

27. Nitrate_transport
   NH3 [mitochondrion] <-> NH3 [d]

28. Thr_Cl_export_night
   Threonine [cytosol] <-> Threonine [nucleus]

29. Iso_cl_export_night
   Isoleucine [cytosol] <-> Isoleucine [nucleus]

30. Val_cl_export_night
   Valine [cytosol] <-> Valine [nucleus]

31. Ala_cl_export_night
   Alanine [cytosol] <-> Alanine [nucleus]

32. Leu_cl_export_night
   Leucine [cytosol] <-> Leucine [nucleus]

33. Cys_cl_exp_night
   Cystine [cytosol] <-> Cystine [nucleus]

34. Gln_cl_export_night
   Glutamine [nucleus] -> Glutamine [cytosol]

35. Glu_cl_export_night
   Glutamate [cytosol] <-> Glutamate [nucleus]

36. Glu_cl_per_export_night
   Glutamate [compartment p] <-> Glutamate [nucleus]

37. Pro_cl_export_night
   Proline [cytosol] <-> Proline [nucleus]

38. Arg_cl_export_night
   Arginine [cytosol] <-> Arginine [nucleus]

39. Tyr_cl_export_night
   Tyrosine [cytosol] <-> Tyrosine [nucleus]

40. Phe_cl_export_night
   Phenylalanine [cytosol] <-> Phenylalanine [nucleus]

41. Trp_cl_export_night
   Tryptophan [cytosol] <-> Tryptophan [nucleus]

42. His_cl_export_night
   Histidine [cytosol] <-> Histidine [nucleus]

43. Met_cl_export_night
   Homocysteine [cytosol] <-> Homocysteine [nucleus]

44. Ser_cl_export_night
   Serine [cytosol] <-> Serine [nucleus]

45. Lys_cl_exp_night
   Lysine [cytosol] <-> Lysine [nucleus]

46. Cysteine_cl_exp_night
   Cysteine [cytosol] <-> Cysteine [nucleus]

47. Gly_cl_exp_night
   Glycine [cytosol] <-> Glycine [nucleus]

48. Sulfate_cl_trans_night
   Sulfate [cytosol] <-> Sulfate [nucleus]

49. H2S_cl_trans_night
   H2S [cytosol] <-> H2S [nucleus]

50. AAT_cyt_night
   Glutamate + Oxaloacetate <-> Aspartate + Oxoglutarate  (cytosol)

51. ExportPEP_night
   PEP [cytosol] + Phosphate [nucleus] <-> PEP [nucleus] + Pi [cytosol]

52. ExportHexose_night
   glucose [cytosol] <-> glucose [nucleus]

53. Xu5P_tra_night
   Phosphate [nucleus] + Xu5P [cytosol] <-> Pi [cytosol] + Xu5P [nucleus]

54. Nitrate_transport_night
   NH3 [mitochondrion] <-> NH3 [nucleus]

55. DiT1
   Glutamate [cytosol] + Malate [d] -> Glutamate [d] + Malate [cytosol]

56. DiT2
   Malate [cytosol] + Oxoglutarate [d] -> Malate [d] + Oxoglutarate [cytosol]

57. MalOAA_cl
   Malate [d] + Oxaloacetate [cytosol] <-> Malate [cytosol] + Oxaloacetate [d]

58. DiT1_night
   Glutamate [cytosol] + Malate [nucleus] -> Glutamate [nucleus] + Malate [cytosol]

59. DiT2_night
   Malate [cytosol] + Oxoglutarate [nucleus] -> Malate [nucleus] + Oxoglutarate [cytosol]

60. MalOAA_cl_night
   Malate [nucleus] + Oxaloacetate [cytosol] <-> Malate [cytosol] + Oxaloacetate [nucleus]